A KEGG organism pathway
Organism: Candidatus Portiera aleyrodidarum TV-BCN (Prokaryotes > Bacteria > other Gammaproteobacteria > Portiera)
Projected from a reference pathway through KEGG orthologs, so not all of it need apply to this organism.

[Reaction sequence 1]
1. Pyruvate + Thiamin diphosphate => 2-(alpha-Hydroxyethyl)thiamine diphosphate. Pyruvate + Thiamin diphosphate <=> 2-(alpha-Hydroxyethyl)thiamine diphosphate + CO2 (R00014, EC 1.2.4.1). Catalysed by pyruvate dehydrogenase E1 component: aceE (PTV_169).
2. 2-(alpha-Hydroxyethyl)thiamine diphosphate + Enzyme N6-(lipoyl)lysine <=> [Dihydrolipoyllysine-residue acetyltransferase] S-acetyldihydrolipoyllysine + Thiamin diphosphate (R03270, EC 1.2.4.1). Catalysed by pyruvate dehydrogenase E1 component: aceE.
3. [Dihydrolipoyllysine-residue acetyltransferase] S-acetyldihydrolipoyllysine => Acetyl-CoA + Enzyme N6-(dihydrolipoyl)lysine. Acetyl-CoA + Enzyme N6-(dihydrolipoyl)lysine <=> CoA + [Dihydrolipoyllysine-residue acetyltransferase] S-acetyldihydrolipoyllysine (R02569, EC 2.3.1.12). Catalysed by pyruvate dehydrogenase E2 component (dihydrolipoyllysine-residue acetyltransferase): aceF (PTV_168).
  Alternative to steps 1-3: Pyruvate => Acetyl-CoA. Pyruvate + CoA + NAD+ <=> Acetyl-CoA + CO2 + NADH + H+ (R00209, EC 1.2.1.104). Catalysed by pyruvate dehydrogenase E1 component: aceE; dihydrolipoyl dehydrogenase: lpd (PTV_076); pyruvate dehydrogenase E2 component (dihydrolipoyllysine-residue acetyltransferase): aceF.
4. Enzyme N6-(dihydrolipoyl)lysine <=> Enzyme N6-(lipoyl)lysine. Enzyme N6-(dihydrolipoyl)lysine + NAD+ <=> Enzyme N6-(lipoyl)lysine + NADH + H+ (R07618, EC 1.8.1.4). Catalysed by dihydrolipoyl dehydrogenase: lpd.

[Reaction sequence 2]
1. Octanoyl-[acp] => [Lipoyl-carrier protein E2]-N6-octanoyl-L-lysine. Octanoyl-[acp] + Lipoyl-carrier protein E2 <=> [Lipoyl-carrier protein E2]-N6-octanoyl-L-lysine + Acyl-carrier protein (R12427, EC 2.3.1.181). Catalysed by lipoyl(octanoyl) transferase: lipB (PTV_198).
2. [Lipoyl-carrier protein E2]-N6-octanoyl-L-lysine => Enzyme N6-(dihydrolipoyl)lysine. [Lipoyl-carrier protein E2]-N6-octanoyl-L-lysine + [Fe-S] cluster scaffold protein carrying a [4Fe-4S]2+ cluster + 2 S-Adenosyl-L-methionine + 2 Reduced [2Fe-2S] ferredoxin + 8 H+ <=> Enzyme N6-(dihydrolipoyl)lysine + [Fe-S] cluster scaffold protein + 2 Hydrogen sulfide + 4 Fe2+ + 2 L-Methionine + 2 5'-Deoxyadenosine + 2 Oxidized [2Fe-2S] ferredoxin (R12423, EC 2.8.1.8). Catalysed by lipoyl synthase: lipA (PTV_197).
3. From the substrate of step 1: Octanoyl-[acp] => [Glycine cleavage system H]-N6-octanoyl-L-lysine. Octanoyl-[acp] + Glycine cleavage system H <=> [Glycine cleavage system H]-N6-octanoyl-L-lysine + Acyl-carrier protein (R12428, EC 2.3.1.181). Catalysed by lipoyl(octanoyl) transferase: lipB.
4. [Glycine cleavage system H]-N6-octanoyl-L-lysine => Dihydrolipoylprotein. [Glycine cleavage system H]-N6-octanoyl-L-lysine + [Fe-S] cluster scaffold protein carrying a [4Fe-4S]2+ cluster + 2 S-Adenosyl-L-methionine + 2 Reduced [2Fe-2S] ferredoxin + 8 H+ <=> Dihydrolipoylprotein + [Fe-S] cluster scaffold protein + 2 Hydrogen sulfide + 4 Fe2+ + 2 L-Methionine + 2 5'-Deoxyadenosine + 2 Oxidized [2Fe-2S] ferredoxin (R12424, EC 2.8.1.8). Catalysed by lipoyl synthase: lipA.

[Further reactions]
  Dihydrolipoylprotein <=> Lipoylprotein. Dihydrolipoylprotein + NAD+ <=> Lipoylprotein + NADH + H+ (R03815, EC 1.8.1.4). Catalysed by dihydrolipoyl dehydrogenase: lpd.
  2-Oxoglutarate + Thiamin diphosphate => 3-Carboxy-1-hydroxypropyl-ThPP. 2-Oxoglutarate + Thiamin diphosphate <=> 3-Carboxy-1-hydroxypropyl-ThPP + CO2 (R00621, EC 1.2.4.2). Catalysed by 2-oxoglutarate dehydrogenase E1 component: sucA (PTV_078).
  3-Carboxy-1-hydroxypropyl-ThPP + Enzyme N6-(lipoyl)lysine <=> [Dihydrolipoyllysine-residue succinyltransferase] S-succinyldihydrolipoyllysine + Thiamin diphosphate (R03316, EC 1.2.4.2). Catalysed by 2-oxoglutarate dehydrogenase E1 component: sucA.
  [Dihydrolipoyllysine-residue succinyltransferase] S-glutaryldihydrolipoyllysine => Enzyme N6-(dihydrolipoyl)lysine + Glutaryl-CoA. Glutaryl-CoA + Enzyme N6-(dihydrolipoyl)lysine <=> CoA + [Dihydrolipoyllysine-residue succinyltransferase] S-glutaryldihydrolipoyllysine (R02571, EC 2.3.1.61). Catalysed by 2-oxoglutarate dehydrogenase E2 component (dihydrolipoamide succinyltransferase): sucB (PTV_077).
  [Dihydrolipoyllysine-residue succinyltransferase] S-succinyldihydrolipoyllysine => Succinyl-CoA + Enzyme N6-(dihydrolipoyl)lysine. Succinyl-CoA + Enzyme N6-(dihydrolipoyl)lysine <=> CoA + [Dihydrolipoyllysine-residue succinyltransferase] S-succinyldihydrolipoyllysine (R02570, EC 2.3.1.61). Catalysed by 2-oxoglutarate dehydrogenase E2 component (dihydrolipoamide succinyltransferase): sucB.

The pathway described above: Lipoic acid metabolism - Candidatus Portiera aleyrodidarum TV-BCN
KEGG pathway plb00785
Class: Metabolism > Metabolism of cofactors and vitamins

[Modules complete in this genome]
  Pyruvate oxidation, pyruvate => acetyl-CoA (M00307)
  Lipoic acid biosynthesis, plants and bacteria, octanoyl-ACP => dihydrolipoyl-E2/H (M00881)
